One subsystem of P1_A3 (Mvgnu/glyclact), a genome-scale metabolic model of an organism or community that the file does not name: 7 reactions and 7 genes.
The model file names no subsystems; reactions are grouped by the subsystem or pathway that their identifiers have in BiGG, VMH, KEGG or MetaCyc, so a group may be only a fragment of its pathway.

1. Acetyl-CoA synthase (propionate), EC 6.2.1.17
   ATP + CoA + Propionate (n-C3:0) -> AMP + Propanoyl-CoA + Diphosphate  (cytosol)
   Genes: LPDLLENK_00383

2. Propionyl-CoA carboxylase, EC 6.4.1.3
   ATP + Bicarbonate + Propanoyl-CoA -> ADP + H+ + (S)-Methylmalonyl-CoA + Phosphate  (cytosol)
   Genes: LPDLLENK_00679 or LPDLLENK_04648

3. PPNDH2
   FAD + Propanoyl-CoA <-> FADH2 + Propenoyl-CoA  (cytosol)
   Genes: LPDLLENK_03986

4. 3-Hydroxypropionyl-CoA hydro-lyase, EC 4.2.1.116, 4.2.1.17
   3-Hydroxypropionyl-CoA <-> H2O + Propenoyl-CoA  (cytosol)
   Genes: LPDLLENK_02910 or LPDLLENK_02911 or LPDLLENK_03357

5. (S)-Methylmalonate semialdehyde:NAD+ oxidoreductase (CoA-propanoylating), EC 1.2.1.27
   CoA + (S)-Methylmalonate semialdehyde + NAD+ -> CO2 + NADH + Propanoyl-CoA  (cytosol)
   Genes: LPDLLENK_03986

6. 3-oxopropionyl-CoA:NAD+ oxidoreductase
   H+ + Malonyl CoA + NADPH -> 3-oxopropionyl-CoA + H2O + NADP+  (cytosol)

7. 3-hydroxypropionyl-CoA:NADP+ oxidoreductase, EC 1.1.1.-
   3-oxopropionyl-CoA + 2 H+ + NADPH -> 3-Hydroxypropionyl-CoA + NADP+  (cytosol)

Subsystem: Propanoate metabolism